A3R12 (sirno/niche_expansion_data): Glycerophospholipid metabolism (part 1 of 2)
Organism: an organism or community that the file does not name
194 reactions and 20 genes.
The model file names no subsystems; reactions are grouped by the subsystem or pathway that their identifiers have in BiGG, VMH, KEGG or MetaCyc, so a group may be only a fragment of its pathway.

- Dodecanoyl-ACP (n-C12:0ACP) + H+ + Phosphate → Acyl carrier protein + Dodecanoly-phosphate (n-C12:0) in the cytosol. Acyl-(acyl carrier protein):phosphate acyltransferase (C12:0), encoded by SEED_fig_6666666_304701_peg_3628 or (SEED_fig_6666666_304701_peg_3624 and SEED_fig_6666666_304701_peg_3628).
- Dodecanoly-phosphate (n-C12:0) + Glycerol 3-phosphate → 1-dodecanoyl-sn-glycerol 3-phosphate + H+ + Phosphate in the cytosol. Acyl-phosphate:glycerol-3-phosphate acyltransferase (C12:0), encoded by SEED_fig_6666666_304701_peg_4339.
- 1-dodecanoyl-sn-glycerol 3-phosphate + Dodecanoyl-ACP (n-C12:0ACP) → Acyl carrier protein + 1,2-didodecanoyl-sn-glycerol 3-phosphate in the cytosol. 1-tetradecanoyl-sn-glycerol 3-phosphate O-acyltransferase (n-C12:0) (EC 2.3.1.51), encoded by SEED_fig_6666666_304701_peg_4326.
- CTP + H+ + 1,2-didodecanoyl-sn-glycerol 3-phosphate → CDP-1,2-didodecanoylglycerol + Diphosphate in the cytosol. CDP-diacylglycerol synthetase (n-C12:0) (EC 2.7.7.41), encoded by SEED_fig_6666666_304701_peg_992.
- CDP-1,2-didodecanoylglycerol + Glycerol 3-phosphate → CMP + H+ + Phosphatidylglycerophosphate (didodecanoyl, n-C12:0) in the cytosol. Phosphatidylglycerol synthase (n-C12:0) (EC 2.7.8.5), encoded by SEED_fig_6666666_304701_peg_2226.
- H2O + Phosphatidylglycerophosphate (didodecanoyl, n-C12:0) → Phosphatidylglycerol (didodecanoyl, n-C12:0) + Phosphate in the cytosol. Phosphatidylglycerol phosphate phosphatase (n-C14:0) (EC 3.1.3.27), encoded by SEED_fig_6666666_304701_peg_1061.
- CDP-1,2-didodecanoylglycerol + L-Serine → CMP + H+ + Phosphatidylserine (didodecanoyl, n-C12:0) in the cytosol. Phosphatidylserine syntase (n-C12:0) (EC 2.7.8.8), encoded by SEED_fig_6666666_304701_peg_3902.
- H+ + Phosphatidylserine (didodecanoyl, n-C12:0) → CO2 + Phosphatidylethanolamine (didodecanoyl, n-C12:0) in the cytosol. Phosphatidylserine decarboxylase (n-C12:0) (EC 4.1.1.65), encoded by SEED_fig_6666666_304701_peg_4203.
- H2O + 1,2-didodecanoyl-sn-glycerol 3-phosphate → 1,2-Diacyl-sn-glycerol (didodecanoyl, n-C12:0) + Phosphate in the cytosol. Phosphatidate phosphatase (n-C12:0), no gene assigned.
- 1,2-Diacyl-sn-glycerol (didodecanoyl, n-C12:0) + ATP → ADP + H+ + 1,2-didodecanoyl-sn-glycerol 3-phosphate in the cytosol. Diacylglycerol kinase (n-C12:0), encoded by SEED_fig_6666666_304701_peg_2962.
- H+ + Myristoyl-ACP (n-C14:0ACP) + Phosphate → Acyl carrier protein + Tetradecanoyl-phosphate (n-C14:0) in the cytosol. Acyl-(acyl carrier protein):phosphate acyltransferase (C14:0), encoded by SEED_fig_6666666_304701_peg_3628 or (SEED_fig_6666666_304701_peg_3624 and SEED_fig_6666666_304701_peg_3628).
- Glycerol 3-phosphate + Tetradecanoyl-phosphate (n-C14:0) → 1-tetradecanoyl-sn-glycerol 3-phosphate + H+ + Phosphate in the cytosol. Acyl-phosphate:glycerol-3-phosphate acyltransferase (C14:0), encoded by SEED_fig_6666666_304701_peg_4339.
- 1-tetradecanoyl-sn-glycerol 3-phosphate + Myristoyl-ACP (n-C14:0ACP) → Acyl carrier protein + 1,2-ditetradecanoyl-sn-glycerol 3-phosphate in the cytosol. 1-tetradecanoyl-sn-glycerol 3-phosphate O-acyltransferase (n-C14:0) (EC 2.3.1.51), encoded by SEED_fig_6666666_304701_peg_4326.
- CTP + H+ + 1,2-ditetradecanoyl-sn-glycerol 3-phosphate → CDP-1,2-ditetradecanoylglycerol + Diphosphate in the cytosol. CDP-diacylglycerol synthetase (n-C14:0) (EC 2.7.7.41), encoded by SEED_fig_6666666_304701_peg_992.
- CDP-1,2-ditetradecanoylglycerol + Glycerol 3-phosphate → CMP + H+ + Phosphatidylglycerophosphate (ditetradecanoyl, n-C14:0) in the cytosol. Phosphatidylglycerol synthase (n-C14:0), no gene assigned.
- H2O + Phosphatidylglycerophosphate (ditetradecanoyl, n-C14:0) → Phosphatidylglycerol (ditetradecanoyl, n-C14:0) + Phosphate in the cytosol. Phosphatidylglycerol phosphate phosphatase (n-C14:0), encoded by SEED_fig_6666666_304701_peg_1061.
- CDP-1,2-ditetradecanoylglycerol + L-Serine → CMP + H+ + Phosphatidylserine (ditetradecanoyl, n-C14:0) in the cytosol. Phosphatidylserine syntase (n-C14:0), no gene assigned.
- H+ + Phosphatidylserine (ditetradecanoyl, n-C14:0) → CO2 + Phosphatidylethanolamine (ditetradecanoyl, n-C14:0) in the cytosol. Phosphatidylserine decarboxylase (n-C14:0), encoded by SEED_fig_6666666_304701_peg_4203.
- H2O + 1,2-ditetradecanoyl-sn-glycerol 3-phosphate → 1,2-Diacyl-sn-glycerol (ditetradecanoyl, n-C14:0) + Phosphate in the cytosol. Phosphatidate phosphatase (n-C14:0), no gene assigned.
- 1,2-Diacyl-sn-glycerol (ditetradecanoyl, n-C14:0) + ATP → ADP + H+ + 1,2-ditetradecanoyl-sn-glycerol 3-phosphate in the cytosol. Diacylglycerol kinase (n-C14:0), encoded by SEED_fig_6666666_304701_peg_2962.
- H+ + Phosphate + Cis-tetradec-7-enoyl-[acyl-carrier protein] (n-C14:1) → Acyl carrier protein + Tetradecanoyl-phosphate (n-C14:1) in the cytosol. Acyl-(acyl carrier protein):phosphate acyltransferase (C14:1), encoded by SEED_fig_6666666_304701_peg_3628 or (SEED_fig_6666666_304701_peg_3624 and SEED_fig_6666666_304701_peg_3628).
- Glycerol 3-phosphate + Tetradecanoyl-phosphate (n-C14:1) → 1-tetradec-7-enoyl-sn-glycerol 3-phosphate + H+ + Phosphate in the cytosol. Acyl-phosphate:glycerol-3-phosphate acyltransferase (C14:1), encoded by SEED_fig_6666666_304701_peg_4339.
- 1-tetradec-7-enoyl-sn-glycerol 3-phosphate + Cis-tetradec-7-enoyl-[acyl-carrier protein] (n-C14:1) → Acyl carrier protein + 1,2-ditetradec-7-enoyl-sn-glycerol 3-phosphate in the cytosol. 1-tetradec-7-enoyl-sn-glycerol 3-phosphate O-acyltransferase (n-C14:1) (EC 2.3.1.51), encoded by SEED_fig_6666666_304701_peg_4326.
- CTP + H+ + 1,2-ditetradec-7-enoyl-sn-glycerol 3-phosphate → CDP-1,2-ditetradec-7-enoylglycerol + Diphosphate in the cytosol. CDP-diacylglycerol synthetase (n-C14:1) (EC 2.7.7.41), encoded by SEED_fig_6666666_304701_peg_992.
- CDP-1,2-ditetradec-7-enoylglycerol + Glycerol 3-phosphate → CMP + H+ + Phosphatidylglycerophosphate (ditetradec-7-enoyl, n-C14:1) in the cytosol. Phosphatidylglycerol synthase (n-C14:1), no gene assigned.
- H2O + Phosphatidylglycerophosphate (ditetradec-7-enoyl, n-C14:1) → Phosphatidylglycerol (ditetradec-7-enoyl, n-C14:1) + Phosphate in the cytosol. Phosphatidylglycerol phosphate phosphatase (n-C14:1), encoded by SEED_fig_6666666_304701_peg_1061.
- CDP-1,2-ditetradec-7-enoylglycerol + L-Serine → CMP + H+ + Phosphatidylserine (ditetradec-7-enoyl, n-C14:1) in the cytosol. Phosphatidylserine syntase (n-C14:1), no gene assigned.
- H+ + Phosphatidylserine (ditetradec-7-enoyl, n-C14:1) → CO2 + Phosphatidylethanolamine (ditetradec-7-enoyl, n-C14:1) in the cytosol. Phosphatidylserine decarboxylase (n-C14:1), encoded by SEED_fig_6666666_304701_peg_4203.
- H2O + 1,2-ditetradec-7-enoyl-sn-glycerol 3-phosphate → 1,2-Diacyl-sn-glycerol (ditetradec-7-enoyl, n-C14:1) + Phosphate in the cytosol. Phosphatidate phosphatase (n-C14:1), no gene assigned.
- 1,2-Diacyl-sn-glycerol (ditetradec-7-enoyl, n-C14:1) + ATP → ADP + H+ + 1,2-ditetradec-7-enoyl-sn-glycerol 3-phosphate in the cytosol. Diacylglycerol kinase (n-C14:1), encoded by SEED_fig_6666666_304701_peg_2962.
- H+ + Palmitoyl-ACP (n-C16:0ACP) + Phosphate → Acyl carrier protein + Hexadecanoyl-phosphate (n-C16:0) in the cytosol. Acyl-(acyl carrier protein):phosphate acyltransferase (C16:0), encoded by SEED_fig_6666666_304701_peg_3628 or (SEED_fig_6666666_304701_peg_3624 and SEED_fig_6666666_304701_peg_3628).
- Glycerol 3-phosphate + Hexadecanoyl-phosphate (n-C16:0) → 1-hexadecanoyl-sn-glycerol 3-phosphate + H+ + Phosphate in the cytosol. Acyl-phosphate:glycerol-3-phosphate acyltransferase (C16:0), encoded by SEED_fig_6666666_304701_peg_4339.
- 1-hexadecanoyl-sn-glycerol 3-phosphate + Palmitoyl-ACP (n-C16:0ACP) → Acyl carrier protein + 1,2-dihexadecanoyl-sn-glycerol 3-phosphate in the cytosol. 1-hexadecanoyl-sn-glycerol 3-phosphate O-acyltransferase (n-C16:0) (EC 2.3.1.51), encoded by SEED_fig_6666666_304701_peg_4326.
- CTP + H+ + 1,2-dihexadecanoyl-sn-glycerol 3-phosphate → CDP-1,2-dihexadecanoylglycerol + Diphosphate in the cytosol. CDP-diacylglycerol synthetase (n-C16:0) (EC 2.7.7.41), encoded by SEED_fig_6666666_304701_peg_992.
- CDP-1,2-dihexadecanoylglycerol + Myo-Inositol → CMP + H+ + Phosphatidyl 1D myo inositol in the cytosol. CDPPT160, no gene assigned.
- CDP-1,2-dihexadecanoylglycerol + Glycerol 3-phosphate → CMP + H+ + Phosphatidylglycerophosphate (dihexadecanoyl, n-C16:0) in the cytosol. Phosphatidylglycerol synthase (n-C16:0) (EC 2.7.8.5), encoded by SEED_fig_6666666_304701_peg_2226.
- H2O + Phosphatidylglycerophosphate (dihexadecanoyl, n-C16:0) → Phosphatidylglycerol (dihexadecanoyl, n-C16:0) + Phosphate in the cytosol. Phosphatidylglycerol phosphate phosphatase (n-C16:0) (EC 3.1.3.27), encoded by SEED_fig_6666666_304701_peg_1061.
- CDP-1,2-dihexadecanoylglycerol + L-Serine → CMP + H+ + Phosphatidylserine (dihexadecanoyl, n-C16:0) in the cytosol. Phosphatidylserine syntase (n-C16:0) (EC 2.7.8.8), encoded by SEED_fig_6666666_304701_peg_3902.
- H+ + Phosphatidylserine (dihexadecanoyl, n-C16:0) → CO2 + Phosphatidylethanolamine (dihexadecanoyl, n-C16:0) in the cytosol. Phosphatidylserine decarboxylase (n-C16:0) (EC 4.1.1.65), encoded by SEED_fig_6666666_304701_peg_4203.
- H+ + Cis-hexadec-9-enoyl-[acyl-carrier protein] (n-C16:1) + Phosphate → Acyl carrier protein + Hexadecanoyl-phosphate (n-C16:1) in the cytosol. Acyl-(acyl carrier protein):phosphate acyltransferase (C16:1), encoded by SEED_fig_6666666_304701_peg_3628 or (SEED_fig_6666666_304701_peg_3624 and SEED_fig_6666666_304701_peg_3628).
- Glycerol 3-phosphate + Hexadecanoyl-phosphate (n-C16:1) → 1-hexadec-9-enoyl-sn-glycerol 3-phosphate + H+ + Phosphate in the cytosol. Acyl-phosphate:glycerol-3-phosphate acyltransferase (C16:1), encoded by SEED_fig_6666666_304701_peg_4339.
- 1-hexadec-9-enoyl-sn-glycerol 3-phosphate + Cis-hexadec-9-enoyl-[acyl-carrier protein] (n-C16:1) → Acyl carrier protein + 1,2-dihexadec-9-enoyl-sn-glycerol 3-phosphate in the cytosol. 1-hexadec-7-enoyl-sn-glycerol 3-phosphate O-acyltransferase (n-C16:1) (EC 2.3.1.51), encoded by SEED_fig_6666666_304701_peg_4326.
- CTP + H+ + 1,2-dihexadec-9-enoyl-sn-glycerol 3-phosphate → CDP-1,2-dihexadec-9-enoylglycerol + Diphosphate in the cytosol. CDP-diacylglycerol synthetase (n-C16:1) (EC 2.7.7.41), encoded by SEED_fig_6666666_304701_peg_992.
- CDP-1,2-dihexadec-9-enoylglycerol + Glycerol 3-phosphate → CMP + H+ + Phosphatidylglycerophosphate (dihexadec-9-enoyl, n-C16:1) in the cytosol. Phosphatidylglycerol synthase (n-C16:1) (EC 2.7.8.5), encoded by SEED_fig_6666666_304701_peg_2226.
- H2O + Phosphatidylglycerophosphate (dihexadec-9-enoyl, n-C16:1) → Phosphatidylglycerol (dihexadec-9-enoyl, n-C16:1) + Phosphate in the cytosol. Phosphatidylglycerol phosphate phosphatase (n-C16:1) (EC 3.1.3.27), encoded by SEED_fig_6666666_304701_peg_1061.
- CDP-1,2-dihexadec-9-enoylglycerol + L-Serine → CMP + H+ + Phosphatidylserine (dihexadec-9-enoyl, n-C16:1) in the cytosol. Phosphatidylserine syntase (n-C16:1) (EC 2.7.8.8), encoded by SEED_fig_6666666_304701_peg_3902.
- H+ + Phosphatidylserine (dihexadec-9-enoyl, n-C16:1) → CO2 + Phosphatidylethanolamine (dihexadec-9enoyl, n-C16:1) in the cytosol. Phosphatidylserine decarboxylase (n-C16:1) (EC 4.1.1.65), encoded by SEED_fig_6666666_304701_peg_4203.
- H+ + Octadecanoyl-ACP (n-C18:0ACP) + Phosphate → Acyl carrier protein + Octadecanoyl-phosphate (n-C18:0) in the cytosol. Acyl-(acyl carrier protein):phosphate acyltransferase (C18:0), encoded by SEED_fig_6666666_304701_peg_3628 or (SEED_fig_6666666_304701_peg_3624 and SEED_fig_6666666_304701_peg_3628).
- Glycerol 3-phosphate + Octadecanoyl-phosphate (n-C18:0) → 1-octadecanoyl-sn-glycerol 3-phosphate + H+ + Phosphate in the cytosol. Acyl-phosphate:glycerol-3-phosphate acyltransferase (C18:0), encoded by SEED_fig_6666666_304701_peg_4339.
- 1-octadecanoyl-sn-glycerol 3-phosphate + Octadecanoyl-ACP (n-C18:0ACP) → Acyl carrier protein + 1,2-dioctadecanoyl-sn-glycerol 3-phosphate in the cytosol. 1-octadecanoyl-sn-glycerol 3-phosphate O-acyltransferase (n-C18:0) (EC 2.3.1.51), encoded by SEED_fig_6666666_304701_peg_4326.
- CTP + H+ + 1,2-dioctadecanoyl-sn-glycerol 3-phosphate → CDP-1,2-dioctadecanoylglycerol + Diphosphate in the cytosol. CDP-diacylglycerol synthetase (n-C18:0) (EC 2.7.7.41), encoded by SEED_fig_6666666_304701_peg_992.
- CDP-1,2-dioctadecanoylglycerol + Glycerol 3-phosphate → CMP + H+ + Phosphatidylglycerophosphate (dioctadecanoyl, n-C18:0) in the cytosol. Phosphatidylglycerol synthase (n-C18:0) (EC 2.7.8.5), encoded by SEED_fig_6666666_304701_peg_2226.
- H2O + Phosphatidylglycerophosphate (dioctadecanoyl, n-C18:0) → Phosphatidylglycerol (dioctadecanoyl, n-C18:0) + Phosphate in the cytosol. Phosphatidylglycerol phosphate phosphatase (n-C18:0) (EC 3.1.3.27), encoded by SEED_fig_6666666_304701_peg_1061.
- CDP-1,2-dioctadecanoylglycerol + L-Serine → CMP + H+ + Phosphatidylserine (dioctadecanoyl, n-C18:0) in the cytosol. Phosphatidylserine syntase (n-C18:0) (EC 2.7.8.8), encoded by SEED_fig_6666666_304701_peg_3902.
- H+ + Phosphatidylserine (dioctadecanoyl, n-C18:0) → CO2 + Phosphatidylethanolamine (dioctadecanoyl, n-C18:0) in the cytosol. Phosphatidylserine decarboxylase (n-C18:0) (EC 4.1.1.65), encoded by SEED_fig_6666666_304701_peg_4203.
- H2O + 1,2-dioctadecanoyl-sn-glycerol 3-phosphate → 1,2-Diacyl-sn-glycerol (dioctadecanoyl, n-C18:0) + Phosphate in the cytosol. Phosphatidate phosphatase (n-C18:0), no gene assigned.
- 1,2-Diacyl-sn-glycerol (dioctadecanoyl, n-C18:0) + ATP → ADP + H+ + 1,2-dioctadecanoyl-sn-glycerol 3-phosphate in the cytosol. Diacylglycerol kinase (n-C18:0), encoded by SEED_fig_6666666_304701_peg_2962.
- H+ + Cis-octadec-11-enoyl-[acyl-carrier protein] (n-C18:1) + Phosphate → Acyl carrier protein + Octadecanoyl-phosphate (n-C18:1) in the cytosol. Acyl-(acyl carrier protein):phosphate acyltransferase (C18:1), encoded by SEED_fig_6666666_304701_peg_3628 or (SEED_fig_6666666_304701_peg_3624 and SEED_fig_6666666_304701_peg_3628).
- Glycerol 3-phosphate + Octadecanoyl-phosphate (n-C18:1) → 1-octadec-11-enoyl-sn-glycerol 3-phosphate + H+ + Phosphate in the cytosol. Acyl-phosphate:glycerol-3-phosphate acyltransferase (C18:1), encoded by SEED_fig_6666666_304701_peg_4339.
- 1-octadec-11-enoyl-sn-glycerol 3-phosphate + Cis-octadec-11-enoyl-[acyl-carrier protein] (n-C18:1) → Acyl carrier protein + 1,2-dioctadec-11-enoyl-sn-glycerol 3-phosphate in the cytosol. 1-octadec-7-enoyl-sn-glycerol 3-phosphate O-acyltransferase (n-C18:1) (EC 2.3.1.51), encoded by SEED_fig_6666666_304701_peg_4326.
- CTP + H+ + 1,2-dioctadec-11-enoyl-sn-glycerol 3-phosphate → CDP-1,2-dioctadec-11-enoylglycerol + Diphosphate in the cytosol. CDP-diacylglycerol synthetase (n-C18:1) (EC 2.7.7.41), encoded by SEED_fig_6666666_304701_peg_992.
- CDP-1,2-dioctadec-11-enoylglycerol + Glycerol 3-phosphate → CMP + H+ + Phosphatidylglycerophosphate (dioctadec-11-enoyl, n-C18:1) in the cytosol. Phosphatidylglycerol synthase (n-C18:1) (EC 2.7.8.5), encoded by SEED_fig_6666666_304701_peg_2226.
- H2O + Phosphatidylglycerophosphate (dioctadec-11-enoyl, n-C18:1) → Phosphatidylglycerol (dioctadec-11-enoyl, n-C18:1) + Phosphate in the cytosol. Phosphatidylglycerol phosphate phosphatase (n-C18:1) (EC 3.1.3.27), encoded by SEED_fig_6666666_304701_peg_1061.
- CDP-1,2-dioctadec-11-enoylglycerol + L-Serine → CMP + H+ + Phosphatidylserine (dioctadec-11-enoyl, n-C18:1) in the cytosol. Phosphatidylserine syntase (n-C18:1) (EC 2.7.8.8), encoded by SEED_fig_6666666_304701_peg_3902.
- H+ + Phosphatidylserine (dioctadec-11-enoyl, n-C18:1) → CO2 + Phosphatidylethanolamine (dioctadec-11-enoyl, n-C18:1) in the cytosol. Phosphatidylserine decarboxylase (n-C18:1) (EC 4.1.1.65), encoded by SEED_fig_6666666_304701_peg_4203.
- Acetol + H+ + Nicotinamide adenine dinucleotide - reduced → (R)-Propane-1,2-diol + Nicotinamide adenine dinucleotide in the cytosol. Aldose reductase (acetol), no gene assigned.
- 1,2-Diacyl-sn-glycerol (dihexadecanoyl, n-C16:0) + ATP → ADP + H+ + 1,2-dihexadecanoyl-sn-glycerol 3-phosphate in the cytosol. Diacylglycerol kinase (n-C16:0) (EC 2.7.1.107), encoded by SEED_fig_6666666_304701_peg_2962.
- 1,2-Diacyl-sn-glycerol (dihexadec-9-enoyl, n-C16:1) + ATP → ADP + H+ + 1,2-dihexadec-9-enoyl-sn-glycerol 3-phosphate in the cytosol. Diacylglycerol kinase (n-C16:1), encoded by SEED_fig_6666666_304701_peg_2962.
- 1,2-Diacyl-sn-glycerol (dioctadec-11-enoyl, n-C18:1) + ATP → ADP + H+ + 1,2-dioctadec-11-enoyl-sn-glycerol 3-phosphate in the cytosol. Diacylglycerol kinase (n-C18:1), encoded by SEED_fig_6666666_304701_peg_2962.
- Sn-Glycero-3-phosphocholine + H2O → Choline + Glycerol 3-phosphate + H+ in the cytosol. Glycerophosphodiester phosphodiesterase (Glycerophosphocholine) (EC 3.1.4.46), encoded by SEED_fig_6666666_304701_peg_4172.
- Dodecanoyl-ACP (n-C12:0ACP) + Glycerol 3-phosphate → 1-dodecanoyl-sn-glycerol 3-phosphate + Acyl carrier protein in the cytosol. Glycerol-3-phosphate acyltransferase (C12:0) (EC 2.3.1.15), encoded by SEED_fig_6666666_304701_peg_1259 or SEED_fig_6666666_304701_peg_3624 or (SEED_fig_6666666_304701_peg_1259 and SEED_fig_6666666_304701_peg_3624).
- Glycerol 3-phosphate + Myristoyl-ACP (n-C14:0ACP) → 1-tetradecanoyl-sn-glycerol 3-phosphate + Acyl carrier protein in the cytosol. Glycerol-3-phosphate acyltransferase (C14:0) (EC 2.3.1.15), encoded by SEED_fig_6666666_304701_peg_1259 or SEED_fig_6666666_304701_peg_3624 or (SEED_fig_6666666_304701_peg_1259 and SEED_fig_6666666_304701_peg_3624).
- Glycerol 3-phosphate + Cis-tetradec-7-enoyl-[acyl-carrier protein] (n-C14:1) → 1-tetradec-7-enoyl-sn-glycerol 3-phosphate + Acyl carrier protein in the cytosol. Glycerol-3-phosphate acyltransferase (C14:1) (EC 2.3.1.15), encoded by SEED_fig_6666666_304701_peg_1259 or SEED_fig_6666666_304701_peg_3624 or (SEED_fig_6666666_304701_peg_1259 and SEED_fig_6666666_304701_peg_3624).
- Glycerol 3-phosphate + Palmitoyl-ACP (n-C16:0ACP) → 1-hexadecanoyl-sn-glycerol 3-phosphate + Acyl carrier protein in the cytosol. Glycerol-3-phosphate acyltransferase (C16:0) (EC 2.3.1.15), encoded by SEED_fig_6666666_304701_peg_1141 or SEED_fig_6666666_304701_peg_1259 or SEED_fig_6666666_304701_peg_3624 or (SEED_fig_6666666_304701_peg_1259 and SEED_fig_6666666_304701_peg_3624).
- Glycerol 3-phosphate + Cis-hexadec-9-enoyl-[acyl-carrier protein] (n-C16:1) → 1-hexadec-9-enoyl-sn-glycerol 3-phosphate + Acyl carrier protein in the cytosol. Glycerol-3-phosphate acyltransferase (C16:1) (EC 2.3.1.15), encoded by SEED_fig_6666666_304701_peg_1141 or SEED_fig_6666666_304701_peg_1259 or SEED_fig_6666666_304701_peg_3624 or (SEED_fig_6666666_304701_peg_1259 and SEED_fig_6666666_304701_peg_3624).
- Glycerol 3-phosphate + Octadecanoyl-ACP (n-C18:0ACP) → 1-octadecanoyl-sn-glycerol 3-phosphate + Acyl carrier protein in the cytosol. Glycerol-3-phosphate acyltransferase (C18:0) (EC 2.3.1.15), encoded by SEED_fig_6666666_304701_peg_1141 or SEED_fig_6666666_304701_peg_1259 or SEED_fig_6666666_304701_peg_3624 or (SEED_fig_6666666_304701_peg_1259 and SEED_fig_6666666_304701_peg_3624).
- Glycerol 3-phosphate + Cis-octadec-11-enoyl-[acyl-carrier protein] (n-C18:1) → 1-octadec-11-enoyl-sn-glycerol 3-phosphate + Acyl carrier protein in the cytosol. Glycerol-3-phosphate acyltransferase (C18:1) (EC 2.3.1.15), encoded by SEED_fig_6666666_304701_peg_1141 or SEED_fig_6666666_304701_peg_1259 or SEED_fig_6666666_304701_peg_3624 or (SEED_fig_6666666_304701_peg_1259 and SEED_fig_6666666_304701_peg_3624).
- Glycerol 3-phosphate + Nicotinamide adenine dinucleotide ⇌ Dihydroxyacetone phosphate + H+ + Nicotinamide adenine dinucleotide - reduced in the cytosol. Glycerol-3-phosphate dehydrogenase (NAD) (EC 1.1.1.94), encoded by SEED_fig_6666666_304701_peg_360.
- Dihydroxyacetone phosphate + H+ + Nicotinamide adenine dinucleotide phosphate - reduced → Glycerol 3-phosphate + Nicotinamide adenine dinucleotide phosphate in the cytosol. Glycerol-3-phosphate dehydrogenase (NADP) (EC 1.1.1.94), encoded by SEED_fig_6666666_304701_peg_430.
- Glycerol 3-phosphate + Menaquinone 7 → Dihydroxyacetone phosphate + Menaquinol 7 in the cytosol. Glycerol 3 phosphate dehydrogenase  menaquinone 7, encoded by SEED_fig_6666666_304701_peg_360.
- Sn-Glycero-3-phosphocholine + H2O → Choline + Glycerol 3-phosphate + H+ in the periplasm. Glycerophosphodiester phosphodiesterase (Glycerophosphocholine) (EC 3.1.4.46), encoded by SEED_fig_6666666_304701_peg_4172.
- Glycerophosphoserine + H2O → Glycerol 3-phosphate + H+ + L-Serine in the cytosol. Glycerophosphodiester phosphodiesterase (Glycerophosphoserine) (EC 3.1.4.46), encoded by SEED_fig_6666666_304701_peg_4172.
- Glycerophosphoserine + H2O → Glycerol 3-phosphate + H+ + L-Serine in the periplasm. Glycerophosphodiester phosphodiesterase (Glycerophosphoserine) (EC 3.1.4.46), encoded by SEED_fig_6666666_304701_peg_4172.
- Sn-Glycero-3-phospho-1-inositol + H2O → Glycerol 3-phosphate + H+ + Myo-Inositol in the cytosol. Glycerophosphodiester phosphodiesterase (Glycerophosphoinositol) (EC 3.1.4.44), encoded by SEED_fig_6666666_304701_peg_4172.
- Sn-Glycero-3-phospho-1-inositol + H2O → Glycerol 3-phosphate + H+ + Myo-Inositol in the periplasm. Glycerophosphodiester phosphodiesterase (Glycerophosphoinositol) (EC 3.1.4.44), encoded by SEED_fig_6666666_304701_peg_4172.
- 2-dodecanoyl-sn-glycerol 3-phosphate + H2O → Dodecanoate (n-C12:0) + Glycerol 3-phosphate + 2 H+ in the cytosol. Lysophospholipase L2 (2-acylglycerophosphotidate, n-C12:0) (EC 3.1.1.5), encoded by SEED_fig_6666666_304701_peg_2623.
- 2-Acyl-sn-glycero-3-phosphoethanolamine (n-C12:0) + ATP + Dodecanoate (n-C12:0) → AMP + Phosphatidylethanolamine (didodecanoyl, n-C12:0) + Diphosphate in the cytosol. 2-acyl-glycerophospho-ethanolamine acyltransferase (n-C12:0), encoded by SEED_fig_6666666_304701_peg_2536.
- 2-Acyl-sn-glycero-3-phosphoglycerol (n-C12:0) + ATP + Dodecanoate (n-C12:0) → AMP + Phosphatidylglycerol (didodecanoyl, n-C12:0) + Diphosphate in the cytosol. 2-acyl-glycerophospho-glycerol acyltransferase (n-C12:0), encoded by SEED_fig_6666666_304701_peg_2536.
- 2-tetradecanoyl-sn-glycerol 3-phosphate + H2O → Glycerol 3-phosphate + 2 H+ + Tetradecanoate (n-C14:0) in the cytosol. Lysophospholipase L2 (2-acylglycerophosphotidate, n-C14:0) (EC 3.1.1.5), encoded by SEED_fig_6666666_304701_peg_2623.
- 2-Acyl-sn-glycero-3-phosphoethanolamine (n-C14:0) + ATP + Tetradecanoate (n-C14:0) → AMP + Phosphatidylethanolamine (ditetradecanoyl, n-C14:0) + Diphosphate in the cytosol. 2-acyl-glycerophospho-ethanolamine acyltransferase (n-C14:0), encoded by SEED_fig_6666666_304701_peg_2536.
- 2-Acyl-sn-glycero-3-phosphoglycerol (n-C14:0) + ATP + Tetradecanoate (n-C14:0) → AMP + Phosphatidylglycerol (ditetradecanoyl, n-C14:0) + Diphosphate in the cytosol. 2-acyl-glycerophospho-glycerol acyltransferase (n-C14:0), encoded by SEED_fig_6666666_304701_peg_2536.
- 2-tetradec-7-enoyl-sn-glycerol 3-phosphate + H2O → Glycerol 3-phosphate + 2 H+ + Tetradecenoate (n-C14:1) in the cytosol. Lysophospholipase L2 (2-acylglycerophosphotidate, n-C14:1) (EC 3.1.1.5), encoded by SEED_fig_6666666_304701_peg_2623.
- 2-Acyl-sn-glycero-3-phosphoethanolamine (n-C14:1) + ATP + Tetradecenoate (n-C14:1) → AMP + Phosphatidylethanolamine (ditetradec-7-enoyl, n-C14:1) + Diphosphate in the cytosol. 2-acyl-glycerophospho-ethanolamine acyltransferase (n-C14:1), encoded by SEED_fig_6666666_304701_peg_2536.
- 2-Acyl-sn-glycero-3-phosphoglycerol (n-C14:1) + ATP + Tetradecenoate (n-C14:1) → AMP + Phosphatidylglycerol (ditetradec-7-enoyl, n-C14:1) + Diphosphate in the cytosol. 2-acyl-glycerophospho-glycerol acyltransferase (n-C14:1), encoded by SEED_fig_6666666_304701_peg_2536.
- 2-hexadecanoyl-sn-glycerol 3-phosphate + H2O → Glycerol 3-phosphate + 2 H+ + Hexadecanoate (n-C16:0) in the cytosol. Lysophospholipase L2 (2-acylglycerophosphotidate, n-C16:0) (EC 3.1.1.5), encoded by SEED_fig_6666666_304701_peg_2623.
- 2-Acyl-sn-glycero-3-phosphoethanolamine (n-C16:0) + ATP + Hexadecanoate (n-C16:0) → AMP + Phosphatidylethanolamine (dihexadecanoyl, n-C16:0) + Diphosphate in the cytosol. 2-acyl-glycerophospho-ethanolamine acyltransferase (n-C16:0) (EC 2.3.1.40), encoded by SEED_fig_6666666_304701_peg_2536.
- 2-Acyl-sn-glycero-3-phosphoglycerol (n-C16:0) + ATP + Hexadecanoate (n-C16:0) → AMP + Phosphatidylglycerol (dihexadecanoyl, n-C16:0) + Diphosphate in the cytosol. 2-acyl-glycerophospho-glycerol acyltransferase (n-C16:0), encoded by SEED_fig_6666666_304701_peg_2536.
- 2-hexadec-9-enoyl-sn-glycerol 3-phosphate + H2O → Glycerol 3-phosphate + 2 H+ + Hexadecenoate (n-C16:1) in the cytosol. Lysophospholipase L2 (2-acylglycerophosphotidate, n-C16:1), encoded by SEED_fig_6666666_304701_peg_2623.
- 2-Acyl-sn-glycero-3-phosphoethanolamine (n-C16:1) + ATP + Hexadecenoate (n-C16:1) → AMP + Phosphatidylethanolamine (dihexadec-9enoyl, n-C16:1) + Diphosphate in the cytosol. 2-acyl-glycerophospho-ethanolamine acyltransferase (n-C16:1), encoded by SEED_fig_6666666_304701_peg_2536.